Reactions with no subsystem in an organism or community that the file does not name (part 56 of 115)
Subsystem of modelKMX_Insulin (edkerk/pcSecYeastSpecies), a genome-scale metabolic model of an organism or community that the file does not name. It holds 17127 reactions and 738 genes.

10381. r_0077_fwd_complex_formation
   KLMA 70044 folding -> r 0077 fwd complex  (cytoplasm)

10382. r_0077_rvs_complex_formation
   KLMA 70044 folding -> r 0077 rvs complex  (cytoplasm)

10383. r_0078_fwd_complex_formation
   KLMA 70044 folding -> r 0078 fwd complex  (cytoplasm)

10384. r_0078_rvs_complex_formation
   KLMA 70044 folding -> r 0078 rvs complex  (cytoplasm)

10385. r_0079_complex_formation
   KLMA 40133 folding -> r 0079 complex  (cytoplasm)

10386. r_0080_fwd_complex_formation
   KLMA 40388 folding -> r 0080 fwd complex  (cytoplasm)

10387. r_0080_rvs_complex_formation
   KLMA 40388 folding -> r 0080 rvs complex  (cytoplasm)

10388. r_0081_complex_formation
   KLMA 60412 folding -> r 0081 complex  (cytoplasm)

10389. r_0082_fwd_complex_formation
   KLMA 70044 folding -> r 0082 fwd complex  (cytoplasm)

10390. r_0082_rvs_complex_formation
   KLMA 70044 folding -> r 0082 rvs complex  (cytoplasm)

10391. r_0083_complex_formation
   KLMA 70082 folding -> r 0083 complex  (cytoplasm)

10392. r_0084_complex_formation
   KLMA 60412 folding -> r 0084 complex  (cytoplasm)

10393. r_0085_fwd_complex_formation
   KLMA 70034 folding -> r 0085 fwd complex  (cytoplasm)

10394. r_0085_rvs_complex_formation
   KLMA 70034 folding -> r 0085 rvs complex  (cytoplasm)

10395. r_0086_fwd_complex_formation
   KLMA 50384 folding -> r 0086 fwd complex  (cytoplasm)

10396. r_0086_rvs_complex_formation
   KLMA 50384 folding -> r 0086 rvs complex  (cytoplasm)

10397. r_0087_fwd_complex_formation
   KLMA 30086 folding -> r 0087 fwd complex  (cytoplasm)

10398. r_0087_rvs_complex_formation
   KLMA 30086 folding -> r 0087 rvs complex  (cytoplasm)

10399. r_0088_1_complex_formation
   KLMA 50258 folding -> r 0088 1 complex  (cytoplasm)

10400. r_0088_2_complex_formation
   KLMA 50193 folding -> r 0088 2 complex  (cytoplasm)

10401. r_0089_1_complex_formation
   KLMA 50193 folding -> r 0089 1 complex  (cytoplasm)

10402. r_0089_2_complex_formation
   KLMA 80153 folding -> r 0089 2 complex  (cytoplasm)

10403. r_0089_3_complex_formation
   KLMA 70159 folding -> r 0089 3 complex  (cytoplasm)

10404. r_0091_fwd_complex_formation
   KLMA 70044 folding -> r 0091 fwd complex  (cytoplasm)

10405. r_0091_rvs_complex_formation
   KLMA 70044 folding -> r 0091 rvs complex  (cytoplasm)

10406. r_0092_fwd_complex_formation
   KLMA 20332 folding -> r 0092 fwd complex  (cytoplasm)

10407. r_0092_rvs_complex_formation
   KLMA 20332 folding -> r 0092 rvs complex  (cytoplasm)

10408. r_0093_fwd_complex_formation
   KLMA 20331 folding -> r 0093 fwd complex  (cytoplasm)

10409. r_0093_rvs_complex_formation
   KLMA 20331 folding -> r 0093 rvs complex  (cytoplasm)

10410. r_0094_complex_formation
   KLMA 20333 folding -> r 0094 complex  (cytoplasm)

10411. r_0095_complex_formation
   KLMA 30009 folding -> r 0095 complex  (cytoplasm)

10412. r_0101_complex_formation
   KLMA 20050 folding -> r 0101 complex  (cytoplasm)

10413. r_0102_fwd_complex_formation
   KLMA 40472 folding -> r 0102 fwd complex  (cytoplasm)

10414. r_0102_rvs_complex_formation
   KLMA 40472 folding -> r 0102 rvs complex  (cytoplasm)

10415. r_0103_complex_formation
   KLMA 30011 folding -> r 0103 complex  (cytoplasm)

10416. r_0104_complex_formation
   KLMA 30011 folding -> r 0104 complex  (cytoplasm)

10417. r_0106_1_complex_formation
   KLMA 80317 folding -> r 0106 1 complex  (cytoplasm)

10418. r_0106_2_complex_formation
   KLMA 20023 folding -> r 0106 2 complex  (cytoplasm)

10419. r_0106_3_complex_formation
   KLMA 20074 folding -> r 0106 3 complex  (cytoplasm)

10420. r_0107_complex_formation
   KLMA 20023 folding -> r 0107 complex  (cytoplasm)

10421. r_0108_complex_formation
   KLMA 60412 folding -> r 0108 complex  (cytoplasm)

10422. r_0109_1_complex_formation
   KLMA 80317 folding -> r 0109 1 complex  (cytoplasm)

10423. r_0109_2_complex_formation
   KLMA 20023 folding -> r 0109 2 complex  (cytoplasm)

10424. r_0109_3_complex_formation
   KLMA 20074 folding -> r 0109 3 complex  (cytoplasm)

10425. r_0110_complex_formation
   KLMA 30370 folding -> r 0110 complex  (cytoplasm)

10426. r_0111_3_complex_formation
   KLMA 40105 folding -> r 0111 3 complex  (cytoplasm)

10427. r_0114_complex_formation
   KLMA 20643 folding -> r 0114 complex  (cytoplasm)

10428. r_0115_fwd_complex_formation
   KLMA 20332 folding -> r 0115 fwd complex  (cytoplasm)

10429. r_0115_rvs_complex_formation
   KLMA 20332 folding -> r 0115 rvs complex  (cytoplasm)

10430. r_0117_complex_formation
   KLMA 60412 folding -> r 0117 complex  (cytoplasm)

10431. r_0118_complex_formation
   KLMA 20768 folding -> r 0118 complex  (cytoplasm)

10432. r_0119_fwd_complex_formation
   KLMA 80026 folding -> r 0119 fwd complex  (cytoplasm)

10433. r_0119_rvs_complex_formation
   KLMA 80026 folding -> r 0119 rvs complex  (cytoplasm)

10434. r_0124_complex_formation
   KLMA 60481 folding -> r 0124 complex  (cytoplasm)

10435. r_0128_complex_formation
   KLMA 20042 folding -> r 0128 complex  (cytoplasm)

10436. r_0133_1_fwd_complex_formation
   KLMA 30018 folding -> r 0133 1 fwd complex  (cytoplasm)

10437. r_0133_1_rvs_complex_formation
   KLMA 30018 folding -> r 0133 1 rvs complex  (cytoplasm)

10438. r_0133_2_fwd_complex_formation
   KLMA 60481 folding -> r 0133 2 fwd complex  (cytoplasm)

10439. r_0133_2_rvs_complex_formation
   KLMA 60481 folding -> r 0133 2 rvs complex  (cytoplasm)

10440. r_0134_2_complex_formation
   KLMA 50419 folding -> r 0134 2 complex  (cytoplasm)

10441. r_0135_complex_formation
   KLMA 70179 folding -> r 0135 complex  (cytoplasm)

10442. r_0136_1_fwd_complex_formation
   KLMA 70179 folding -> r 0136 1 fwd complex  (cytoplasm)

10443. r_0136_1_rvs_complex_formation
   KLMA 70179 folding -> r 0136 1 rvs complex  (cytoplasm)

10444. r_0137_1_fwd_complex_formation
   KLMA 30602 folding -> r 0137 1 fwd complex  (cytoplasm)

10445. r_0137_1_rvs_complex_formation
   KLMA 30602 folding -> r 0137 1 rvs complex  (cytoplasm)

10446. r_0137_2_fwd_complex_formation
   KLMA 50533 folding -> r 0137 2 fwd complex  (cytoplasm)

10447. r_0137_2_rvs_complex_formation
   KLMA 50533 folding -> r 0137 2 rvs complex  (cytoplasm)

10448. r_0139_1_fwd_complex_formation
   KLMA 30602 folding -> r 0139 1 fwd complex  (cytoplasm)

10449. r_0139_1_rvs_complex_formation
   KLMA 30602 folding -> r 0139 1 rvs complex  (cytoplasm)

10450. r_0139_2_fwd_complex_formation
   KLMA 50533 folding -> r 0139 2 fwd complex  (cytoplasm)

10451. r_0139_2_rvs_complex_formation
   KLMA 50533 folding -> r 0139 2 rvs complex  (cytoplasm)

10452. r_0142_1_fwd_complex_formation
   KLMA 50016 folding -> r 0142 1 fwd complex  (cytoplasm)

10453. r_0142_1_rvs_complex_formation
   KLMA 50016 folding -> r 0142 1 rvs complex  (cytoplasm)

10454. r_0142_2_fwd_complex_formation
   KLMA 50017 folding -> r 0142 2 fwd complex  (cytoplasm)

10455. r_0142_2_rvs_complex_formation
   KLMA 50017 folding -> r 0142 2 rvs complex  (cytoplasm)

10456. r_0143_1_fwd_complex_formation
   KLMA 50016 folding -> r 0143 1 fwd complex  (cytoplasm)

10457. r_0143_1_rvs_complex_formation
   KLMA 50016 folding -> r 0143 1 rvs complex  (cytoplasm)

10458. r_0143_2_fwd_complex_formation
   KLMA 50017 folding -> r 0143 2 fwd complex  (cytoplasm)

10459. r_0143_2_rvs_complex_formation
   KLMA 50017 folding -> r 0143 2 rvs complex  (cytoplasm)

10460. r_0147_2_complex_formation
   KLMA 70102 folding -> r 0147 2 complex  (cytoplasm)

10461. r_0148_3_complex_formation
   KLMA 30314 folding -> r 0148 3 complex  (cytoplasm)

10462. r_0149_complex_formation
   KLMA 50575 folding -> r 0149 complex  (cytoplasm)

10463. r_0150_2_complex_formation
   KLMA 70102 folding -> r 0150 2 complex  (cytoplasm)

10464. r_0151_1_fwd_complex_formation
   KLMA 80017 folding -> r 0151 1 fwd complex  (cytoplasm)

10465. r_0151_1_rvs_complex_formation
   KLMA 80017 folding -> r 0151 1 rvs complex  (cytoplasm)

10466. r_0151_2_fwd_complex_formation
   KLMA 80018 folding -> r 0151 2 fwd complex  (cytoplasm)

10467. r_0151_2_rvs_complex_formation
   KLMA 80018 folding -> r 0151 2 rvs complex  (cytoplasm)

10468. r_0152_complex_formation
   KLMA 50129 folding -> r 0152 complex  (cytoplasm)

10469. r_0153_1_complex_formation
   KLMA 50389 folding -> r 0153 1 complex  (cytoplasm)

10470. r_0153_2_complex_formation
   KLMA 60227 folding -> r 0153 2 complex  (cytoplasm)

10471. r_0154_fwd_complex_formation
   KLMA 60260 folding -> r 0154 fwd complex  (cytoplasm)

10472. r_0154_rvs_complex_formation
   KLMA 60260 folding -> r 0154 rvs complex  (cytoplasm)

10473. r_0155_complex_formation
   KLMA 70370 folding -> r 0155 complex  (cytoplasm)

10474. r_0156_fwd_complex_formation
   KLMA 50536 folding -> r 0156 fwd complex  (cytoplasm)

10475. r_0156_rvs_complex_formation
   KLMA 50536 folding -> r 0156 rvs complex  (cytoplasm)

10476. r_0157_fwd_complex_formation
   KLMA 50536 folding -> r 0157 fwd complex  (cytoplasm)

10477. r_0157_rvs_complex_formation
   KLMA 50536 folding -> r 0157 rvs complex  (cytoplasm)

10478. r_0158_fwd_complex_formation
   KLMA 20473 folding -> r 0158 fwd complex  (cytoplasm)

10479. r_0158_rvs_complex_formation
   KLMA 20473 folding -> r 0158 rvs complex  (cytoplasm)

10480. r_0159_fwd_complex_formation
   KLMA 80302 folding -> r 0159 fwd complex  (cytoplasm)

10481. r_0159_rvs_complex_formation
   KLMA 80302 folding -> r 0159 rvs complex  (cytoplasm)

10482. r_0160_complex_formation
   KLMA 40388 folding -> r 0160 complex  (cytoplasm)

10483. r_0161_1_complex_formation
   KLMA 60452 folding -> r 0161 1 complex  (cytoplasm)

10484. r_0161_2_complex_formation
   KLMA 60019 folding -> r 0161 2 complex  (cytoplasm)

10485. r_0162_complex_formation
   KLMA 50082 folding -> r 0162 complex  (cytoplasm)

10486. r_0163_2_complex_formation
   KLMA 50419 folding -> r 0163 2 complex  (cytoplasm)

10487. r_0164_complex_formation
   KLMA 60452 folding -> r 0164 complex  (cytoplasm)

10488. r_0165_fwd_complex_formation
   KLMA 40388 folding -> r 0165 fwd complex  (cytoplasm)

10489. r_0165_rvs_complex_formation
   KLMA 40388 folding -> r 0165 rvs complex  (cytoplasm)

10490. r_0166_1_fwd_complex_formation
   KLMA 10464 folding -> r 0166 1 fwd complex  (cytoplasm)

10491. r_0166_1_rvs_complex_formation
   KLMA 10464 folding -> r 0166 1 rvs complex  (cytoplasm)

10492. r_0166_2_fwd_complex_formation
   KLMA 20781 folding -> r 0166 2 fwd complex  (cytoplasm)

10493. r_0166_2_rvs_complex_formation
   KLMA 20781 folding -> r 0166 2 rvs complex  (cytoplasm)

10494. r_0166_4_fwd_complex_formation
   KLMA 40153 folding -> r 0166 4 fwd complex  (cytoplasm)

10495. r_0166_4_rvs_complex_formation
   KLMA 40153 folding -> r 0166 4 rvs complex  (cytoplasm)

10496. r_0167_1_fwd_complex_formation
   KLMA 50315 folding -> r 0167 1 fwd complex  (cytoplasm)

10497. r_0167_1_rvs_complex_formation
   KLMA 50315 folding -> r 0167 1 rvs complex  (cytoplasm)

10498. r_0168_1_fwd_complex_formation
   KLMA 50315 folding -> r 0168 1 fwd complex  (cytoplasm)

10499. r_0168_1_rvs_complex_formation
   KLMA 50315 folding -> r 0168 1 rvs complex  (cytoplasm)

10500. r_0172_complex_formation
   KLMA 60279 folding -> r 0172 complex  (cytoplasm)

10501. r_0173_complex_formation
   KLMA 50471 folding + KLMA 40494 folding -> r 0173 complex  (cytoplasm)

10502. r_0174_fwd_complex_formation
   KLMA 70271 folding -> r 0174 fwd complex  (cytoplasm)

10503. r_0174_rvs_complex_formation
   KLMA 70271 folding -> r 0174 rvs complex  (cytoplasm)

10504. r_0178_fwd_complex_formation
   KLMA 60383 folding -> r 0178 fwd complex  (cytoplasm)

10505. r_0178_rvs_complex_formation
   KLMA 60383 folding -> r 0178 rvs complex  (cytoplasm)

10506. r_0179_1_complex_formation
   KLMA 60029 folding -> r 0179 1 complex  (cytoplasm)

10507. r_0180_1_complex_formation
   KLMA 60029 folding -> r 0180 1 complex  (cytoplasm)

10508. r_0181_1_complex_formation
   KLMA 30088 folding -> r 0181 1 complex  (cytoplasm)

10509. r_0181_2_complex_formation
   KLMA 70312 folding -> r 0181 2 complex  (cytoplasm)

10510. r_0185_1_complex_formation
   KLMA 60029 folding -> r 0185 1 complex  (cytoplasm)

10511. r_0186_1_complex_formation
   KLMA 60029 folding -> r 0186 1 complex  (cytoplasm)

10512. r_0187_1_complex_formation
   KLMA 60029 folding -> r 0187 1 complex  (cytoplasm)

10513. r_0188_1_complex_formation
   KLMA 60029 folding -> r 0188 1 complex  (cytoplasm)

10514. r_0189_1_complex_formation
   KLMA 60029 folding -> r 0189 1 complex  (cytoplasm)

10515. r_0190_1_complex_formation
   KLMA 40526 folding -> r 0190 1 complex  (cytoplasm)

10516. r_0190_2_complex_formation
   KLMA 70219 folding -> r 0190 2 complex  (cytoplasm)

10517. r_0191_1_complex_formation
   KLMA 40526 folding -> r 0191 1 complex  (cytoplasm)

10518. r_0191_2_complex_formation
   KLMA 70219 folding -> r 0191 2 complex  (cytoplasm)

10519. r_0192_1_fwd_complex_formation
   KLMA 40526 folding -> r 0192 1 fwd complex  (cytoplasm)

10520. r_0192_1_rvs_complex_formation
   KLMA 40526 folding -> r 0192 1 rvs complex  (cytoplasm)

10521. r_0192_2_fwd_complex_formation
   KLMA 70219 folding -> r 0192 2 fwd complex  (cytoplasm)

10522. r_0192_2_rvs_complex_formation
   KLMA 70219 folding -> r 0192 2 rvs complex  (cytoplasm)

10523. r_0192_3_fwd_complex_formation
   KLMA 20796 folding -> r 0192 3 fwd complex  (cytoplasm)

10524. r_0192_3_rvs_complex_formation
   KLMA 20796 folding -> r 0192 3 rvs complex  (cytoplasm)

10525. r_0193_1_fwd_complex_formation
   KLMA 40526 folding -> r 0193 1 fwd complex  (cytoplasm)

10526. r_0193_1_rvs_complex_formation
   KLMA 40526 folding -> r 0193 1 rvs complex  (cytoplasm)

10527. r_0193_2_fwd_complex_formation
   KLMA 20796 folding -> r 0193 2 fwd complex  (cytoplasm)

10528. r_0193_2_rvs_complex_formation
   KLMA 20796 folding -> r 0193 2 rvs complex  (cytoplasm)

10529. r_0194_complex_formation
   KLMA 40526 folding -> r 0194 complex  (cytoplasm)

10530. r_0195_complex_formation
   KLMA 40526 folding -> r 0195 complex  (cytoplasm)

10531. r_0197_complex_formation
   KLMA 40526 folding -> r 0197 complex  (cytoplasm)

10532. r_0200_fwd_complex_formation
   KLMA 60469 folding -> r 0200 fwd complex  (cytoplasm)

10533. r_0200_rvs_complex_formation
   KLMA 60469 folding -> r 0200 rvs complex  (cytoplasm)

10534. r_0201_fwd_complex_formation
   KLMA 60469 folding -> r 0201 fwd complex  (cytoplasm)

10535. r_0201_rvs_complex_formation
   KLMA 60469 folding -> r 0201 rvs complex  (cytoplasm)

10536. r_0202_fwd_complex_formation
   KLMA 60469 folding -> r 0202 fwd complex  (cytoplasm)

10537. r_0202_rvs_complex_formation
   KLMA 60469 folding -> r 0202 rvs complex  (cytoplasm)

10538. r_0203_fwd_complex_formation
   KLMA 60469 folding -> r 0203 fwd complex  (cytoplasm)

10539. r_0203_rvs_complex_formation
   KLMA 60469 folding -> r 0203 rvs complex  (cytoplasm)

10540. r_0204_fwd_complex_formation
   KLMA 40526 folding -> r 0204 fwd complex  (cytoplasm)

10541. r_0204_rvs_complex_formation
   KLMA 40526 folding -> r 0204 rvs complex  (cytoplasm)

10542. r_0205_fwd_complex_formation
   KLMA 40526 folding -> r 0205 fwd complex  (cytoplasm)

10543. r_0205_rvs_complex_formation
   KLMA 40526 folding -> r 0205 rvs complex  (cytoplasm)

10544. r_0206_1_fwd_complex_formation
   KLMA 40526 folding -> r 0206 1 fwd complex  (cytoplasm)

10545. r_0206_1_rvs_complex_formation
   KLMA 40526 folding -> r 0206 1 rvs complex  (cytoplasm)

10546. r_0206_2_fwd_complex_formation
   KLMA 70219 folding -> r 0206 2 fwd complex  (cytoplasm)

10547. r_0206_2_rvs_complex_formation
   KLMA 70219 folding -> r 0206 2 rvs complex  (cytoplasm)

10548. r_0207_1_fwd_complex_formation
   KLMA 40526 folding -> r 0207 1 fwd complex  (cytoplasm)

10549. r_0207_1_rvs_complex_formation
   KLMA 40526 folding -> r 0207 1 rvs complex  (cytoplasm)

10550. r_0207_2_fwd_complex_formation
   KLMA 70219 folding -> r 0207 2 fwd complex  (cytoplasm)

10551. r_0207_2_rvs_complex_formation
   KLMA 70219 folding -> r 0207 2 rvs complex  (cytoplasm)

10552. r_0210_fwd_complex_formation
   KLMA 70219 folding -> r 0210 fwd complex  (cytoplasm)

10553. r_0210_rvs_complex_formation
   KLMA 70219 folding -> r 0210 rvs complex  (cytoplasm)

10554. r_0211_fwd_complex_formation
   KLMA 70219 folding -> r 0211 fwd complex  (cytoplasm)

10555. r_0211_rvs_complex_formation
   KLMA 70219 folding -> r 0211 rvs complex  (cytoplasm)

10556. r_0212_1_fwd_complex_formation
   KLMA 40526 folding -> r 0212 1 fwd complex  (cytoplasm)

10557. r_0212_1_rvs_complex_formation
   KLMA 40526 folding -> r 0212 1 rvs complex  (cytoplasm)

10558. r_0212_2_fwd_complex_formation
   KLMA 70219 folding -> r 0212 2 fwd complex  (cytoplasm)

10559. r_0212_2_rvs_complex_formation
   KLMA 70219 folding -> r 0212 2 rvs complex  (cytoplasm)

10560. r_0213_fwd_complex_formation
   KLMA 70219 folding -> r 0213 fwd complex  (cytoplasm)

10561. r_0213_rvs_complex_formation
   KLMA 70219 folding -> r 0213 rvs complex  (cytoplasm)

10562. r_0214_1_fwd_complex_formation
   KLMA 40526 folding -> r 0214 1 fwd complex  (cytoplasm)

10563. r_0214_1_rvs_complex_formation
   KLMA 40526 folding -> r 0214 1 rvs complex  (cytoplasm)

10564. r_0214_2_fwd_complex_formation
   KLMA 70219 folding -> r 0214 2 fwd complex  (cytoplasm)

10565. r_0214_2_rvs_complex_formation
   KLMA 70219 folding -> r 0214 2 rvs complex  (cytoplasm)

10566. r_0215_1_fwd_complex_formation
   KLMA 40526 folding -> r 0215 1 fwd complex  (cytoplasm)

10567. r_0215_1_rvs_complex_formation
   KLMA 40526 folding -> r 0215 1 rvs complex  (cytoplasm)

10568. r_0215_2_fwd_complex_formation
   KLMA 70219 folding -> r 0215 2 fwd complex  (cytoplasm)

10569. r_0215_2_rvs_complex_formation
   KLMA 70219 folding -> r 0215 2 rvs complex  (cytoplasm)

10570. r_0216_1_fwd_complex_formation
   KLMA 40526 folding -> r 0216 1 fwd complex  (cytoplasm)

10571. r_0216_1_rvs_complex_formation
   KLMA 40526 folding -> r 0216 1 rvs complex  (cytoplasm)

10572. r_0216_2_fwd_complex_formation
   KLMA 70219 folding -> r 0216 2 fwd complex  (cytoplasm)

10573. r_0216_2_rvs_complex_formation
   KLMA 70219 folding -> r 0216 2 rvs complex  (cytoplasm)

10574. r_0217_1_fwd_complex_formation
   KLMA 40526 folding -> r 0217 1 fwd complex  (cytoplasm)

10575. r_0217_1_rvs_complex_formation
   KLMA 40526 folding -> r 0217 1 rvs complex  (cytoplasm)

10576. r_0217_2_fwd_complex_formation
   KLMA 70219 folding -> r 0217 2 fwd complex  (cytoplasm)

10577. r_0217_2_rvs_complex_formation
   KLMA 70219 folding -> r 0217 2 rvs complex  (cytoplasm)

10578. r_0218_1_fwd_complex_formation
   KLMA 40526 folding -> r 0218 1 fwd complex  (cytoplasm)

10579. r_0218_1_rvs_complex_formation
   KLMA 40526 folding -> r 0218 1 rvs complex  (cytoplasm)

10580. r_0218_2_fwd_complex_formation
   KLMA 70219 folding -> r 0218 2 fwd complex  (cytoplasm)

10581. r_0218_2_rvs_complex_formation
   KLMA 70219 folding -> r 0218 2 rvs complex  (cytoplasm)

10582. r_0219_1_fwd_complex_formation
   KLMA 40526 folding -> r 0219 1 fwd complex  (cytoplasm)

10583. r_0219_1_rvs_complex_formation
   KLMA 40526 folding -> r 0219 1 rvs complex  (cytoplasm)

10584. r_0219_2_fwd_complex_formation
   KLMA 70219 folding -> r 0219 2 fwd complex  (cytoplasm)

10585. r_0219_2_rvs_complex_formation
   KLMA 70219 folding -> r 0219 2 rvs complex  (cytoplasm)

10586. r_0220_1_fwd_complex_formation
   KLMA 40526 folding -> r 0220 1 fwd complex  (cytoplasm)

10587. r_0220_1_rvs_complex_formation
   KLMA 40526 folding -> r 0220 1 rvs complex  (cytoplasm)

10588. r_0220_2_fwd_complex_formation
   KLMA 70219 folding -> r 0220 2 fwd complex  (cytoplasm)

10589. r_0220_2_rvs_complex_formation
   KLMA 70219 folding -> r 0220 2 rvs complex  (cytoplasm)

10590. r_0221_1_fwd_complex_formation
   KLMA 40526 folding -> r 0221 1 fwd complex  (cytoplasm)

10591. r_0221_1_rvs_complex_formation
   KLMA 40526 folding -> r 0221 1 rvs complex  (cytoplasm)

10592. r_0221_2_fwd_complex_formation
   KLMA 70219 folding -> r 0221 2 fwd complex  (cytoplasm)

10593. r_0221_2_rvs_complex_formation
   KLMA 70219 folding -> r 0221 2 rvs complex  (cytoplasm)

10594. r_0222_1_fwd_complex_formation
   KLMA 40526 folding -> r 0222 1 fwd complex  (cytoplasm)

10595. r_0222_1_rvs_complex_formation
   KLMA 40526 folding -> r 0222 1 rvs complex  (cytoplasm)

10596. r_0222_2_fwd_complex_formation
   KLMA 70219 folding -> r 0222 2 fwd complex  (cytoplasm)

10597. r_0222_2_rvs_complex_formation
   KLMA 70219 folding -> r 0222 2 rvs complex  (cytoplasm)

10598. r_0223_1_fwd_complex_formation
   KLMA 40526 folding -> r 0223 1 fwd complex  (cytoplasm)

10599. r_0223_1_rvs_complex_formation
   KLMA 40526 folding -> r 0223 1 rvs complex  (cytoplasm)

10600. r_0223_2_fwd_complex_formation
   KLMA 70219 folding -> r 0223 2 fwd complex  (cytoplasm)

10601. r_0223_2_rvs_complex_formation
   KLMA 70219 folding -> r 0223 2 rvs complex  (cytoplasm)

10602. r_0224_1_fwd_complex_formation
   KLMA 40526 folding -> r 0224 1 fwd complex  (cytoplasm)

10603. r_0224_1_rvs_complex_formation
   KLMA 40526 folding -> r 0224 1 rvs complex  (cytoplasm)

10604. r_0224_2_fwd_complex_formation
   KLMA 70219 folding -> r 0224 2 fwd complex  (cytoplasm)

10605. r_0224_2_rvs_complex_formation
   KLMA 70219 folding -> r 0224 2 rvs complex  (cytoplasm)

10606. r_0225_1_fwd_complex_formation
   KLMA 40526 folding -> r 0225 1 fwd complex  (cytoplasm)

10607. r_0225_1_rvs_complex_formation
   KLMA 40526 folding -> r 0225 1 rvs complex  (cytoplasm)

10608. r_0225_2_fwd_complex_formation
   KLMA 70219 folding -> r 0225 2 fwd complex  (cytoplasm)

10609. r_0225_2_rvs_complex_formation
   KLMA 70219 folding -> r 0225 2 rvs complex  (cytoplasm)

10610. r_0226_1_fwd_complex_formation
   KLMA 40526 folding -> r 0226 1 fwd complex  (cytoplasm)

10611. r_0226_1_rvs_complex_formation
   KLMA 40526 folding -> r 0226 1 rvs complex  (cytoplasm)

10612. r_0226_2_fwd_complex_formation
   KLMA 70219 folding -> r 0226 2 fwd complex  (cytoplasm)

10613. r_0226_2_rvs_complex_formation
   KLMA 70219 folding -> r 0226 2 rvs complex  (cytoplasm)

10614. r_0229_2_complex_formation
   KLMA 40526 folding -> r 0229 2 complex  (cytoplasm)

10615. r_0229_3_complex_formation
   KLMA 70219 folding -> r 0229 3 complex  (cytoplasm)

10616. r_0230_2_complex_formation
   KLMA 40526 folding -> r 0230 2 complex  (cytoplasm)

10617. r_0230_3_complex_formation
   KLMA 70219 folding -> r 0230 3 complex  (cytoplasm)

10618. r_0231_1_fwd_complex_formation
   KLMA 40526 folding -> r 0231 1 fwd complex  (cytoplasm)

10619. r_0231_1_rvs_complex_formation
   KLMA 40526 folding -> r 0231 1 rvs complex  (cytoplasm)

10620. r_0231_2_fwd_complex_formation
   KLMA 70219 folding -> r 0231 2 fwd complex  (cytoplasm)

10621. r_0231_2_rvs_complex_formation
   KLMA 70219 folding -> r 0231 2 rvs complex  (cytoplasm)

10622. r_0232_1_fwd_complex_formation
   KLMA 40526 folding -> r 0232 1 fwd complex  (cytoplasm)

10623. r_0232_1_rvs_complex_formation
   KLMA 40526 folding -> r 0232 1 rvs complex  (cytoplasm)

10624. r_0232_2_fwd_complex_formation
   KLMA 70219 folding -> r 0232 2 fwd complex  (cytoplasm)

10625. r_0232_2_rvs_complex_formation
   KLMA 70219 folding -> r 0232 2 rvs complex  (cytoplasm)

10626. r_0233_1_fwd_complex_formation
   KLMA 40526 folding -> r 0233 1 fwd complex  (cytoplasm)

10627. r_0233_1_rvs_complex_formation
   KLMA 40526 folding -> r 0233 1 rvs complex  (cytoplasm)

10628. r_0233_2_fwd_complex_formation
   KLMA 70219 folding -> r 0233 2 fwd complex  (cytoplasm)

10629. r_0233_2_rvs_complex_formation
   KLMA 70219 folding -> r 0233 2 rvs complex  (cytoplasm)

10630. r_0234_1_fwd_complex_formation
   KLMA 40526 folding -> r 0234 1 fwd complex  (cytoplasm)

10631. r_0234_1_rvs_complex_formation
   KLMA 40526 folding -> r 0234 1 rvs complex  (cytoplasm)

10632. r_0234_2_fwd_complex_formation
   KLMA 70219 folding -> r 0234 2 fwd complex  (cytoplasm)

10633. r_0234_2_rvs_complex_formation
   KLMA 70219 folding -> r 0234 2 rvs complex  (cytoplasm)

10634. r_0235_1_fwd_complex_formation
   KLMA 40526 folding -> r 0235 1 fwd complex  (cytoplasm)

10635. r_0235_1_rvs_complex_formation
   KLMA 40526 folding -> r 0235 1 rvs complex  (cytoplasm)

10636. r_0235_2_fwd_complex_formation
   KLMA 70219 folding -> r 0235 2 fwd complex  (cytoplasm)

10637. r_0235_2_rvs_complex_formation
   KLMA 70219 folding -> r 0235 2 rvs complex  (cytoplasm)

10638. r_0238_2_complex_formation
   KLMA 40526 folding -> r 0238 2 complex  (cytoplasm)

10639. r_0238_3_complex_formation
   KLMA 70219 folding -> r 0238 3 complex  (cytoplasm)

10640. r_0239_1_fwd_complex_formation
   KLMA 40526 folding -> r 0239 1 fwd complex  (cytoplasm)

10641. r_0239_1_rvs_complex_formation
   KLMA 40526 folding -> r 0239 1 rvs complex  (cytoplasm)

10642. r_0239_2_fwd_complex_formation
   KLMA 70219 folding -> r 0239 2 fwd complex  (cytoplasm)

10643. r_0239_2_rvs_complex_formation
   KLMA 70219 folding -> r 0239 2 rvs complex  (cytoplasm)

10644. r_0240_1_fwd_complex_formation
   KLMA 40526 folding -> r 0240 1 fwd complex  (cytoplasm)

10645. r_0240_1_rvs_complex_formation
   KLMA 40526 folding -> r 0240 1 rvs complex  (cytoplasm)

10646. r_0240_2_fwd_complex_formation
   KLMA 70219 folding -> r 0240 2 fwd complex  (cytoplasm)

10647. r_0240_2_rvs_complex_formation
   KLMA 70219 folding -> r 0240 2 rvs complex  (cytoplasm)

10648. r_0243_2_complex_formation
   KLMA 40526 folding -> r 0243 2 complex  (cytoplasm)

10649. r_0243_3_complex_formation
   KLMA 70219 folding -> r 0243 3 complex  (cytoplasm)

10650. r_0244_1_fwd_complex_formation
   KLMA 40526 folding -> r 0244 1 fwd complex  (cytoplasm)

10651. r_0244_1_rvs_complex_formation
   KLMA 40526 folding -> r 0244 1 rvs complex  (cytoplasm)

10652. r_0244_2_fwd_complex_formation
   KLMA 70219 folding -> r 0244 2 fwd complex  (cytoplasm)

10653. r_0244_2_rvs_complex_formation
   KLMA 70219 folding -> r 0244 2 rvs complex  (cytoplasm)

10654. r_0245_1_fwd_complex_formation
   KLMA 40526 folding -> r 0245 1 fwd complex  (cytoplasm)

10655. r_0245_1_rvs_complex_formation
   KLMA 40526 folding -> r 0245 1 rvs complex  (cytoplasm)

10656. r_0245_2_fwd_complex_formation
   KLMA 70219 folding -> r 0245 2 fwd complex  (cytoplasm)

10657. r_0245_2_rvs_complex_formation
   KLMA 70219 folding -> r 0245 2 rvs complex  (cytoplasm)

10658. r_0248_2_complex_formation
   KLMA 40526 folding -> r 0248 2 complex  (cytoplasm)

10659. r_0248_3_complex_formation
   KLMA 70219 folding -> r 0248 3 complex  (cytoplasm)

10660. r_0249_1_fwd_complex_formation
   KLMA 40526 folding -> r 0249 1 fwd complex  (cytoplasm)

10661. r_0249_1_rvs_complex_formation
   KLMA 40526 folding -> r 0249 1 rvs complex  (cytoplasm)

10662. r_0249_2_fwd_complex_formation
   KLMA 70219 folding -> r 0249 2 fwd complex  (cytoplasm)

10663. r_0249_2_rvs_complex_formation
   KLMA 70219 folding -> r 0249 2 rvs complex  (cytoplasm)

10664. r_0250_1_fwd_complex_formation
   KLMA 40526 folding -> r 0250 1 fwd complex  (cytoplasm)

10665. r_0250_1_rvs_complex_formation
   KLMA 40526 folding -> r 0250 1 rvs complex  (cytoplasm)

10666. r_0250_2_fwd_complex_formation
   KLMA 70219 folding -> r 0250 2 fwd complex  (cytoplasm)

10667. r_0250_2_rvs_complex_formation
   KLMA 70219 folding -> r 0250 2 rvs complex  (cytoplasm)

10668. r_0251_1_fwd_complex_formation
   KLMA 40526 folding -> r 0251 1 fwd complex  (cytoplasm)

10669. r_0251_1_rvs_complex_formation
   KLMA 40526 folding -> r 0251 1 rvs complex  (cytoplasm)

10670. r_0251_2_fwd_complex_formation
   KLMA 70219 folding -> r 0251 2 fwd complex  (cytoplasm)

10671. r_0251_2_rvs_complex_formation
   KLMA 70219 folding -> r 0251 2 rvs complex  (cytoplasm)

10672. r_0252_1_fwd_complex_formation
   KLMA 40526 folding -> r 0252 1 fwd complex  (cytoplasm)

10673. r_0252_1_rvs_complex_formation
   KLMA 40526 folding -> r 0252 1 rvs complex  (cytoplasm)

10674. r_0252_2_fwd_complex_formation
   KLMA 70219 folding -> r 0252 2 fwd complex  (cytoplasm)

10675. r_0252_2_rvs_complex_formation
   KLMA 70219 folding -> r 0252 2 rvs complex  (cytoplasm)

10676. r_0255_2_complex_formation
   KLMA 40526 folding -> r 0255 2 complex  (cytoplasm)

10677. r_0255_3_complex_formation
   KLMA 70219 folding -> r 0255 3 complex  (cytoplasm)

10678. r_0256_1_fwd_complex_formation
   KLMA 40526 folding -> r 0256 1 fwd complex  (cytoplasm)

10679. r_0256_1_rvs_complex_formation
   KLMA 40526 folding -> r 0256 1 rvs complex  (cytoplasm)

10680. r_0256_2_fwd_complex_formation
   KLMA 70219 folding -> r 0256 2 fwd complex  (cytoplasm)

10681. r_0256_2_rvs_complex_formation
   KLMA 70219 folding -> r 0256 2 rvs complex  (cytoplasm)

10682. r_0257_1_fwd_complex_formation
   KLMA 40526 folding -> r 0257 1 fwd complex  (cytoplasm)

10683. r_0257_1_rvs_complex_formation
   KLMA 40526 folding -> r 0257 1 rvs complex  (cytoplasm)

10684. r_0257_2_fwd_complex_formation
   KLMA 70219 folding -> r 0257 2 fwd complex  (cytoplasm)

10685. r_0257_2_rvs_complex_formation
   KLMA 70219 folding -> r 0257 2 rvs complex  (cytoplasm)

10686. r_0260_2_complex_formation
   KLMA 70219 folding -> r 0260 2 complex  (cytoplasm)

10687. r_0261_complex_formation
   KLMA 70219 folding -> r 0261 complex  (cytoplasm)

10688. r_0263_complex_formation
   KLMA 40526 folding -> r 0263 complex  (cytoplasm)

10689. r_0264_complex_formation
   KLMA 40526 folding -> r 0264 complex  (cytoplasm)

10690. r_0265_complex_formation
   KLMA 40090 folding -> r 0265 complex  (cytoplasm)

10691. r_0266_fwd_complex_formation
   KLMA 40526 folding -> r 0266 fwd complex  (cytoplasm)

10692. r_0266_rvs_complex_formation
   KLMA 40526 folding -> r 0266 rvs complex  (cytoplasm)

10693. r_0268_complex_formation
   KLMA 40526 folding -> r 0268 complex  (cytoplasm)

10694. r_0269_complex_formation
   KLMA 40526 folding -> r 0269 complex  (cytoplasm)

10695. r_0270_complex_formation
   KLMA 40526 folding -> r 0270 complex  (cytoplasm)

10696. r_0271_complex_formation
   KLMA 40526 folding -> r 0271 complex  (cytoplasm)

10697. r_0272_fwd_complex_formation
   KLMA 20220 folding -> r 0272 fwd complex  (cytoplasm)

10698. r_0272_rvs_complex_formation
   KLMA 20220 folding -> r 0272 rvs complex  (cytoplasm)

10699. r_0276_fwd_complex_formation
   KLMA 20220 folding -> r 0276 fwd complex  (cytoplasm)

10700. r_0276_rvs_complex_formation
   KLMA 20220 folding -> r 0276 rvs complex  (cytoplasm)

10701. r_0277_fwd_complex_formation
   KLMA 20220 folding -> r 0277 fwd complex  (cytoplasm)

10702. r_0277_rvs_complex_formation
   KLMA 20220 folding -> r 0277 rvs complex  (cytoplasm)

10703. r_0311_complex_formation
   KLMA 60445 folding -> r 0311 complex  (cytoplasm)

10704. r_0317_complex_formation
   KLMA 30341 folding -> r 0317 complex  (cytoplasm)

10705. r_0318_complex_formation
   KLMA 30671 folding -> r 0318 complex  (cytoplasm)

10706. r_0322_complex_formation
   KLMA 40026 folding -> r 0322 complex  (cytoplasm)

10707. r_0323_complex_formation
   KLMA 40163 folding -> r 0323 complex  (cytoplasm)

10708. r_0335_1_fwd_complex_formation
   KLMA 60006 folding -> r 0335 1 fwd complex  (cytoplasm)

10709. r_0335_1_rvs_complex_formation
   KLMA 60006 folding -> r 0335 1 rvs complex  (cytoplasm)

10710. r_0335_2_fwd_complex_formation
   KLMA 80180 folding -> r 0335 2 fwd complex  (cytoplasm)

10711. r_0335_2_rvs_complex_formation
   KLMA 80180 folding -> r 0335 2 rvs complex  (cytoplasm)

10712. r_0336_1_fwd_complex_formation
   KLMA 30577 folding -> r 0336 1 fwd complex  (cytoplasm)

10713. r_0336_1_rvs_complex_formation
   KLMA 30577 folding -> r 0336 1 rvs complex  (cytoplasm)

10714. r_0336_2_fwd_complex_formation
   KLMA 10683 folding -> r 0336 2 fwd complex  (cytoplasm)

10715. r_0336_2_rvs_complex_formation
   KLMA 10683 folding -> r 0336 2 rvs complex  (cytoplasm)

10716. r_0336_3_fwd_complex_formation
   KLMA 20619 folding -> r 0336 3 fwd complex  (cytoplasm)

10717. r_0336_3_rvs_complex_formation
   KLMA 20619 folding -> r 0336 3 rvs complex  (cytoplasm)

10718. r_0336_4_fwd_complex_formation
   KLMA 30016 folding -> r 0336 4 fwd complex  (cytoplasm)

10719. r_0336_4_rvs_complex_formation
   KLMA 30016 folding -> r 0336 4 rvs complex  (cytoplasm)

10720. r_0340_complex_formation
   KLMA 70183 folding -> r 0340 complex  (cytoplasm)

10721. r_0341_complex_formation
   KLMA 80412 folding -> r 0341 complex  (cytoplasm)

10722. r_0343_complex_formation
   KLMA 50161 folding -> r 0343 complex  (cytoplasm)

10723. r_0344_1_fwd_complex_formation
   KLMA 20619 folding -> r 0344 1 fwd complex  (cytoplasm)

10724. r_0344_1_rvs_complex_formation
   KLMA 20619 folding -> r 0344 1 rvs complex  (cytoplasm)

10725. r_0344_2_fwd_complex_formation
   KLMA 30016 folding -> r 0344 2 fwd complex  (cytoplasm)

10726. r_0344_2_rvs_complex_formation
   KLMA 30016 folding -> r 0344 2 rvs complex  (cytoplasm)

10727. r_0345_1_complex_formation
   KLMA 40102 folding -> r 0345 1 complex  (cytoplasm)

10728. r_0345_2_complex_formation
   KLMA 40220 folding -> r 0345 2 complex  (cytoplasm)

10729. r_0345_3_complex_formation
   KLMA 80306 folding -> r 0345 3 complex  (cytoplasm)

10730. r_0345_5_complex_formation
   KLMA 80339 folding -> r 0345 5 complex  (cytoplasm)

10731. r_0345_6_complex_formation
   KLMA 60425 folding -> r 0345 6 complex  (cytoplasm)

10732. r_0346_complex_formation
   KLMA 50217 folding -> r 0346 complex  (cytoplasm)

10733. r_0348_2_complex_formation
   KLMA 60451 folding -> r 0348 2 complex  (cytoplasm)

10734. r_0349_2_complex_formation
   KLMA 60413 folding -> r 0349 2 complex  (cytoplasm)

10735. r_0349_3_complex_formation
   KLMA 60415 folding -> r 0349 3 complex  (cytoplasm)

10736. r_0351_2_complex_formation
   KLMA 60413 folding -> r 0351 2 complex  (cytoplasm)

10737. r_0351_3_complex_formation
   KLMA 60415 folding -> r 0351 3 complex  (cytoplasm)

10738. r_0358_complex_formation
   KLMA 50492 folding -> r 0358 complex  (cytoplasm)

10739. r_0359_1_complex_formation
   KLMA 50022 folding -> r 0359 1 complex  (cytoplasm)

10740. r_0360_complex_formation
   KLMA 40231 folding -> r 0360 complex  (cytoplasm)

10741. r_0364_complex_formation
   KLMA 50492 folding -> r 0364 complex  (cytoplasm)

10742. r_0365_1_fwd_complex_formation
   KLMA 50022 folding -> r 0365 1 fwd complex  (cytoplasm)

10743. r_0365_1_rvs_complex_formation
   KLMA 50022 folding -> r 0365 1 rvs complex  (cytoplasm)

10744. r_0371_complex_formation
   KLMA 40044 folding -> r 0371 complex  (cytoplasm)

10745. r_0372_complex_formation
   KLMA 40231 folding -> r 0372 complex  (cytoplasm)

10746. r_0396_complex_formation
   KLMA 40194 folding -> r 0396 complex  (cytoplasm)

10747. r_0397_complex_formation
   KLMA 40194 folding -> r 0397 complex  (cytoplasm)

10748. r_0399_complex_formation
   KLMA 30009 folding -> r 0399 complex  (cytoplasm)

10749. r_0400_1_complex_formation
   KLMA 60006 folding -> r 0400 1 complex  (cytoplasm)

10750. r_0400_2_complex_formation
   KLMA 80180 folding -> r 0400 2 complex  (cytoplasm)

10751. r_0404_4_complex_formation
   KLMA 20679 folding -> r 0404 4 complex  (cytoplasm)

10752. r_0405_3_complex_formation
   KLMA 20679 folding -> r 0405 3 complex  (cytoplasm)

10753. r_0406_3_complex_formation
   KLMA 20679 folding -> r 0406 3 complex  (cytoplasm)

10754. r_0410_complex_formation
   KLMA 10783 folding -> r 0410 complex  (cytoplasm)

10755. r_0411_complex_formation
   KLMA 10783 folding -> r 0411 complex  (cytoplasm)

10756. r_0412_fwd_complex_formation
   KLMA 80149 folding -> r 0412 fwd complex  (cytoplasm)

10757. r_0412_rvs_complex_formation
   KLMA 80149 folding -> r 0412 rvs complex  (cytoplasm)

10758. r_0413_fwd_complex_formation
   KLMA 80149 folding -> r 0413 fwd complex  (cytoplasm)

10759. r_0413_rvs_complex_formation
   KLMA 80149 folding -> r 0413 rvs complex  (cytoplasm)

10760. r_0414_1_complex_formation
   KLMA 10673 folding -> r 0414 1 complex  (cytoplasm)

10761. r_0414_2_complex_formation
   KLMA 20407 folding -> r 0414 2 complex  (cytoplasm)

10762. r_0415_1_complex_formation
   KLMA 10673 folding -> r 0415 1 complex  (cytoplasm)

10763. r_0415_2_complex_formation
   KLMA 20407 folding -> r 0415 2 complex  (cytoplasm)

10764. r_0440_5_complex_formation
   KLMA 50113 folding -> r 0440 5 complex  (cytoplasm)

10765. r_0441_2_complex_formation
   KLMA 50113 folding -> r 0441 2 complex  (cytoplasm)

10766. r_0442_complex_formation
   KLMA 60219 folding -> r 0442 complex  (cytoplasm)

10767. r_0443_complex_formation
   KLMA 30227 folding -> r 0443 complex  (cytoplasm)

10768. r_0446_1_complex_formation
   KLMA 20165 folding -> r 0446 1 complex  (cytoplasm)

10769. r_0447_complex_formation
   KLMA 70014 folding -> r 0447 complex  (cytoplasm)

10770. r_0448_1_complex_formation
   KLMA 30643 folding -> r 0448 1 complex  (cytoplasm)

10771. r_0449_1_complex_formation
   KLMA 60427 folding -> r 0449 1 complex  (cytoplasm)

10772. r_0449_2_complex_formation
   KLMA 60464 folding -> r 0449 2 complex  (cytoplasm)

10773. r_0450_1_complex_formation
   KLMA 40587 folding -> r 0450 1 complex  (cytoplasm)

10774. r_0450_3_complex_formation
   KLMA 40502 folding -> r 0450 3 complex  (cytoplasm)

10775. r_0451_1_complex_formation
   KLMA 60406 folding -> r 0451 1 complex  (cytoplasm)

10776. r_0451_2_complex_formation
   KLMA 30588 folding -> r 0451 2 complex  (cytoplasm)

10777. r_0453_fwd_complex_formation
   KLMA 10663 folding -> r 0453 fwd complex  (cytoplasm)

10778. r_0453_rvs_complex_formation
   KLMA 10663 folding -> r 0453 rvs complex  (cytoplasm)

10779. r_0454_complex_formation
   KLMA 40571 folding -> r 0454 complex  (cytoplasm)

10780. r_0455_1_complex_formation
   KLMA 20110 folding -> r 0455 1 complex  (cytoplasm)

10781. r_0455_7_complex_formation
   KLMA 40556 folding -> r 0455 7 complex  (cytoplasm)

10782. r_0455_8_complex_formation
   KLMA 30071 folding -> r 0455 8 complex  (cytoplasm)

10783. r_0456_2_complex_formation
   KLMA 30042 folding -> r 0456 2 complex  (cytoplasm)

10784. r_0457_complex_formation
   KLMA 60219 folding -> r 0457 complex  (cytoplasm)

10785. r_0458_complex_formation
   KLMA 30227 folding -> r 0458 complex  (cytoplasm)

10786. r_0459_complex_formation
   KLMA 10818 folding -> r 0459 complex  (cytoplasm)

10787. r_0461_complex_formation
   KLMA 30070 folding -> r 0461 complex  (cytoplasm)

10788. r_0462_complex_formation
   KLMA 80061 folding -> r 0462 complex  (cytoplasm)

10789. r_0464_2_complex_formation
   KLMA 30042 folding -> r 0464 2 complex  (cytoplasm)